A KEGG organism pathway
Organism: Alteromonas sp. B31-7 (Prokaryotes > Bacteria > other Gammaproteobacteria > Alteromonas)
Derived from the reference map by orthology, which does not show that the pathway is active here.
Only part of this genome's gene assignments is listed here.

Reaction sequence 1 (genes listed for only part of it):
1. Oxaloacetate + Propanoyl-CoA <=> 2-Methylcitrate. 2-Methylcitrate + CoA <=> Propanoyl-CoA + Oxaloacetate + H2O (R00931, EC 2.3.3.5). Catalysed by 2-methylcitrate synthase: prpC (IUA53_04405).
2. 2-Methylcitrate => 2-Methyl-trans-aconitate. 2-Methylcitrate <=> 2-Methyl-trans-aconitate + H2O (R11263, EC 4.2.1.117). Catalysed by 2-methylcitrate dehydratase (2-methyl-trans-aconitate forming): acnD (IUA53_04400).
3. 2-Methyl-trans-aconitate <=> (Z)-But-2-ene-1,2,3-tricarboxylate (R11264, EC 5.3.3.-). Catalysed by 2-methylaconitate isomerase: prpF (IUA53_04395).
4. (Z)-But-2-ene-1,2,3-tricarboxylate <=> (2S,3R)-3-Hydroxybutane-1,2,3-tricarboxylate. (2S,3R)-3-Hydroxybutane-1,2,3-tricarboxylate <=> (Z)-But-2-ene-1,2,3-tricarboxylate + H2O (R04425, EC 4.2.1.99). Catalysed by aconitate hydratase A / 2-methylisocitrate dehydratase: acnA (IUA53_18245).
5. (2S,3R)-3-Hydroxybutane-1,2,3-tricarboxylate <=> Succinate. (2S,3R)-3-Hydroxybutane-1,2,3-tricarboxylate <=> Pyruvate + Succinate (R00409, EC 4.1.3.30). Catalysed by methylisocitrate lyase: prpB (IUA53_04410).
6. Succinate => Fumarate. Quinone + Succinate <=> Hydroquinone + Fumarate (R02164, EC 1.3.5.1). Catalysed by succinate dehydrogenase flavoprotein subunit: sdhA (IUA53_09020); succinate dehydrogenase iron-sulfur subunit: IUA53_09025; succinate dehydrogenase cytochrome b subunit: sdhC (IUA53_09010); succinate dehydrogenase membrane anchor subunit: sdhD (IUA53_09015).
7. Fumarate => (S)-Malate. Reaction R01082.
8. (S)-Malate => Oxaloacetate. (S)-Malate + NAD+ <=> Oxaloacetate + NADH + H+ (R00342, EC 1.1.1.37). Catalysed by malate dehydrogenase: mdh (IUA53_02990).

Further reactions:
- Propenoyl-CoA <=> 3-Hydroxypropionyl-CoA. 3-Hydroxypropionyl-CoA <=> Propenoyl-CoA + H2O (R03045, EC 4.2.1.17). Catalysed by 3-hydroxyacyl-CoA dehydrogenase / enoyl-CoA hydratase / 3-hydroxybutyryl-CoA epimerase: fadJ (IUA53_12980); 3-hydroxyacyl-CoA dehydrogenase / enoyl-CoA hydratase / 3-hydroxybutyryl-CoA epimerase / enoyl-CoA isomerase: fadB (IUA53_17290).
- Propanoyl-CoA <=> Propionyladenylate. Propionyladenylate + CoA <=> AMP + Propanoyl-CoA (R00926, EC 6.2.1.1). Catalysed by acetyl-CoA synthetase: acs (IUA53_02870).
- Propionyladenylate <=> Propanoate. ATP + Propanoate <=> Diphosphate + Propionyladenylate (R01354, EC 6.2.1.1). Catalysed by acetyl-CoA synthetase: acs.
- Propanoyl phosphate <=> Propanoyl-CoA. Propanoyl-CoA + Orthophosphate <=> Propanoyl phosphate + CoA (R00921, EC 2.3.1.8). Catalysed by phosphate acetyltransferase: pta (IUA53_12005).
- Thiamin diphosphate + 2-Oxobutanoate => 2-(alpha-Hydroxypropyl)thiamine diphosphate. 2-Oxobutanoate + Thiamin diphosphate <=> 2-(alpha-Hydroxypropyl)thiamine diphosphate + CO2 (R10996, EC 1.2.4.4). Catalysed by 2-oxoisovalerate dehydrogenase E1 component subunit beta: IUA53_09390.
- 2-(alpha-Hydroxypropyl)thiamine diphosphate + Enzyme N6-(lipoyl)lysine <=> Enzyme N6-(S-propyldihydrolipoyl)lysine + Thiamin diphosphate (R10997, EC 1.2.4.4). Catalysed by 2-oxoisovalerate dehydrogenase E1 component subunit beta: IUA53_09390.
- Enzyme N6-(dihydrolipoyl)lysine => Enzyme N6-(lipoyl)lysine. Enzyme N6-(dihydrolipoyl)lysine + NAD+ <=> Enzyme N6-(lipoyl)lysine + NADH + H+ (R07618, EC 1.8.1.4). Catalysed by dihydrolipoyl dehydrogenase: lpdA (IUA53_05005).
- Propanoate <=> Propanoyl phosphate. ATP + Propanoate <=> ADP + Propanoyl phosphate (R01353, EC 2.7.2.1). Catalysed by acetate kinase: IUA53_12010.
- 3-Oxopropanoate <=> beta-Alanine. L-Alanine + 3-Oxopropanoate <=> Pyruvate + beta-Alanine (R00907, EC 2.6.1.18). Catalysed by beta-alanine--pyruvate transaminase: IUA53_00560.
- beta-Alanine <=> 3-Oxopropanoate. beta-Alanine + 2-Oxoglutarate <=> 3-Oxopropanoate + L-Glutamate (R00908, EC 2.6.1.19). Catalysed by 4-aminobutyrate aminotransferase / (S)-3-amino-2-methylpropionate transaminase / 5-aminovalerate transaminase: gabT (IUA53_18890).
- Acetyl-CoA => Malonyl-CoA. ATP + Acetyl-CoA + HCO3- <=> ADP + Orthophosphate + Malonyl-CoA (R00742, EC 6.4.1.2). Catalysed by acetyl-CoA carboxylase, biotin carboxylase subunit: accC (IUA53_19370).
- Succinate <=> Succinyl-CoA. ATP + Succinate + CoA <=> ADP + Orthophosphate + Succinyl-CoA (R00405, EC 6.2.1.5). Catalysed by succinyl-CoA synthetase alpha subunit: sucD (IUA53_09045); succinyl-CoA synthetase beta subunit: sucC (IUA53_09040).

Name of this pathway: Propanoate metabolism - Alteromonas sp. B31-7
KEGG pathway altb00640
Class: Metabolism > Carbohydrate metabolism

Modules complete in this genome:
- Methylcitrate cycle (M00982)
